Cardiolipin synthase (CRLS1, UniProt Q9UJA2) (part 92 of 108)

Organism: Homo sapiens

Reactions catalysed:
PG(i-13:0/i-19:0) + CDP-DG(i-19:0/i-20:0) => CL(i-13:0/i-19:0/i-19:0/i-20:0) + Cytidine monophosphate
PG(i-13:0/i-19:0) + CDP-DG(i-19:0/i-21:0) => CL(i-13:0/i-19:0/i-19:0/i-21:0) + Cytidine monophosphate
PG(i-13:0/i-19:0) + CDP-DG(i-19:0/i-22:0) => CL(i-13:0/i-19:0/i-19:0/i-22:0) + Cytidine monophosphate
PG(i-13:0/i-19:0) + CDP-DG(i-19:0/i-24:0) => CL(i-13:0/i-19:0/i-19:0/i-24:0) + Cytidine monophosphate
PG(i-13:0/i-19:0) + CDP-DG(i-20:0/18:2(9Z,11Z)) => CL(i-13:0/i-19:0/i-20:0/18:2(9Z,11Z)) + Cytidine monophosphate
PG(i-13:0/i-19:0) + CDP-DG(i-20:0/a-13:0) => CL(i-13:0/i-19:0/i-20:0/a-13:0) + Cytidine monophosphate
PG(i-13:0/i-19:0) + CDP-DG(i-20:0/a-15:0) => CL(i-13:0/i-19:0/i-20:0/a-15:0) + Cytidine monophosphate
PG(i-13:0/i-19:0) + CDP-DG(i-20:0/a-17:0) => CL(i-13:0/i-19:0/i-20:0/a-17:0) + Cytidine monophosphate
PG(i-13:0/i-19:0) + CDP-DG(i-20:0/a-21:0) => CL(i-13:0/i-19:0/i-20:0/a-21:0) + Cytidine monophosphate
PG(i-13:0/i-19:0) + CDP-DG(i-20:0/a-25:0) => CL(i-13:0/i-19:0/i-20:0/a-25:0) + Cytidine monophosphate
PG(i-13:0/i-19:0) + CDP-DG(i-20:0/i-12:0) => CL(i-13:0/i-19:0/i-20:0/i-12:0) + Cytidine monophosphate
PG(i-13:0/i-19:0) + CDP-DG(i-20:0/i-13:0) => CL(i-13:0/i-19:0/i-20:0/i-13:0) + Cytidine monophosphate
PG(i-13:0/i-19:0) + CDP-DG(i-20:0/i-14:0) => CL(i-13:0/i-19:0/i-20:0/i-14:0) + Cytidine monophosphate
PG(i-13:0/i-19:0) + CDP-DG(i-20:0/i-15:0) => CL(i-13:0/i-19:0/i-20:0/i-15:0) + Cytidine monophosphate
PG(i-13:0/i-19:0) + CDP-DG(i-20:0/i-16:0) => CL(i-13:0/i-19:0/i-20:0/i-16:0) + Cytidine monophosphate
PG(i-13:0/i-19:0) + CDP-DG(i-20:0/i-17:0) => CL(i-13:0/i-19:0/i-20:0/i-17:0) + Cytidine monophosphate
PG(i-13:0/i-19:0) + CDP-DG(i-20:0/i-18:0) => CL(i-13:0/i-19:0/i-20:0/i-18:0) + Cytidine monophosphate
PG(i-13:0/i-19:0) + CDP-DG(i-20:0/i-19:0) => CL(i-13:0/i-19:0/i-20:0/i-19:0) + Cytidine monophosphate
PG(i-13:0/i-19:0) + CDP-DG(i-20:0/i-20:0) => CL(i-13:0/i-19:0/i-20:0/i-20:0) + Cytidine monophosphate
PG(i-13:0/i-19:0) + CDP-DG(i-20:0/i-21:0) => CL(i-13:0/i-19:0/i-20:0/i-21:0) + Cytidine monophosphate
PG(i-13:0/i-19:0) + CDP-DG(i-20:0/i-22:0) => CL(i-13:0/i-19:0/i-20:0/i-22:0) + Cytidine monophosphate
PG(i-13:0/i-19:0) + CDP-DG(i-20:0/i-24:0) => CL(i-13:0/i-19:0/i-20:0/i-24:0) + Cytidine monophosphate
PG(i-13:0/i-19:0) + CDP-DG(i-21:0/18:2(9Z,11Z)) => CL(i-13:0/i-19:0/i-21:0/18:2(9Z,11Z)) + Cytidine monophosphate
PG(i-13:0/i-19:0) + CDP-DG(i-21:0/a-13:0) => CL(i-13:0/i-19:0/i-21:0/a-13:0) + Cytidine monophosphate
PG(i-13:0/i-19:0) + CDP-DG(i-21:0/a-15:0) => CL(i-13:0/i-19:0/i-21:0/a-15:0) + Cytidine monophosphate
PG(i-13:0/i-19:0) + CDP-DG(i-21:0/a-17:0) => CL(i-13:0/i-19:0/i-21:0/a-17:0) + Cytidine monophosphate
PG(i-13:0/i-19:0) + CDP-DG(i-21:0/a-21:0) => CL(i-13:0/i-19:0/i-21:0/a-21:0) + Cytidine monophosphate
PG(i-13:0/i-19:0) + CDP-DG(i-21:0/a-25:0) => CL(i-13:0/i-19:0/i-21:0/a-25:0) + Cytidine monophosphate
PG(i-13:0/i-19:0) + CDP-DG(i-21:0/i-12:0) => CL(i-13:0/i-19:0/i-21:0/i-12:0) + Cytidine monophosphate
PG(i-13:0/i-19:0) + CDP-DG(i-21:0/i-13:0) => CL(i-13:0/i-19:0/i-21:0/i-13:0) + Cytidine monophosphate
PG(i-13:0/i-19:0) + CDP-DG(i-21:0/i-14:0) => CL(i-13:0/i-19:0/i-21:0/i-14:0) + Cytidine monophosphate
PG(i-13:0/i-19:0) + CDP-DG(i-21:0/i-15:0) => CL(i-13:0/i-19:0/i-21:0/i-15:0) + Cytidine monophosphate
PG(i-13:0/i-19:0) + CDP-DG(i-21:0/i-16:0) => CL(i-13:0/i-19:0/i-21:0/i-16:0) + Cytidine monophosphate
PG(i-13:0/i-19:0) + CDP-DG(i-21:0/i-17:0) => CL(i-13:0/i-19:0/i-21:0/i-17:0) + Cytidine monophosphate
PG(i-13:0/i-19:0) + CDP-DG(i-21:0/i-18:0) => CL(i-13:0/i-19:0/i-21:0/i-18:0) + Cytidine monophosphate
PG(i-13:0/i-19:0) + CDP-DG(i-21:0/i-19:0) => CL(i-13:0/i-19:0/i-21:0/i-19:0) + Cytidine monophosphate
PG(i-13:0/i-19:0) + CDP-DG(i-21:0/i-20:0) => CL(i-13:0/i-19:0/i-21:0/i-20:0) + Cytidine monophosphate
PG(i-13:0/i-19:0) + CDP-DG(i-21:0/i-21:0) => CL(i-13:0/i-19:0/i-21:0/i-21:0) + Cytidine monophosphate
PG(i-13:0/i-19:0) + CDP-DG(i-21:0/i-22:0) => CL(i-13:0/i-19:0/i-21:0/i-22:0) + Cytidine monophosphate
PG(i-13:0/i-19:0) + CDP-DG(i-21:0/i-24:0) => CL(i-13:0/i-19:0/i-21:0/i-24:0) + Cytidine monophosphate
PG(i-13:0/i-19:0) + CDP-DG(i-22:0/18:2(9Z,11Z)) => CL(i-13:0/i-19:0/i-22:0/18:2(9Z,11Z)) + Cytidine monophosphate
PG(i-13:0/i-19:0) + CDP-DG(i-22:0/a-13:0) => CL(i-13:0/i-19:0/i-22:0/a-13:0) + Cytidine monophosphate
PG(i-13:0/i-19:0) + CDP-DG(i-22:0/a-15:0) => CL(i-13:0/i-19:0/i-22:0/a-15:0) + Cytidine monophosphate
PG(i-13:0/i-19:0) + CDP-DG(i-22:0/a-17:0) => CL(i-13:0/i-19:0/i-22:0/a-17:0) + Cytidine monophosphate
PG(i-13:0/i-19:0) + CDP-DG(i-22:0/a-21:0) => CL(i-13:0/i-19:0/i-22:0/a-21:0) + Cytidine monophosphate
PG(i-13:0/i-19:0) + CDP-DG(i-22:0/a-25:0) => CL(i-13:0/i-19:0/i-22:0/a-25:0) + Cytidine monophosphate
PG(i-13:0/i-19:0) + CDP-DG(i-22:0/i-12:0) => CL(i-13:0/i-19:0/i-22:0/i-12:0) + Cytidine monophosphate
PG(i-13:0/i-19:0) + CDP-DG(i-22:0/i-13:0) => CL(i-13:0/i-19:0/i-22:0/i-13:0) + Cytidine monophosphate
PG(i-13:0/i-19:0) + CDP-DG(i-22:0/i-14:0) => CL(i-13:0/i-19:0/i-22:0/i-14:0) + Cytidine monophosphate
PG(i-13:0/i-19:0) + CDP-DG(i-22:0/i-15:0) => CL(i-13:0/i-19:0/i-22:0/i-15:0) + Cytidine monophosphate
PG(i-13:0/i-19:0) + CDP-DG(i-22:0/i-16:0) => CL(i-13:0/i-19:0/i-22:0/i-16:0) + Cytidine monophosphate
PG(i-13:0/i-19:0) + CDP-DG(i-22:0/i-17:0) => CL(i-13:0/i-19:0/i-22:0/i-17:0) + Cytidine monophosphate
PG(i-13:0/i-19:0) + CDP-DG(i-22:0/i-18:0) => CL(i-13:0/i-19:0/i-22:0/i-18:0) + Cytidine monophosphate
PG(i-13:0/i-19:0) + CDP-DG(i-22:0/i-19:0) => CL(i-13:0/i-19:0/i-22:0/i-19:0) + Cytidine monophosphate
PG(i-13:0/i-19:0) + CDP-DG(i-22:0/i-20:0) => CL(i-13:0/i-19:0/i-22:0/i-20:0) + Cytidine monophosphate
PG(i-13:0/i-19:0) + CDP-DG(i-22:0/i-21:0) => CL(i-13:0/i-19:0/i-22:0/i-21:0) + Cytidine monophosphate
PG(i-13:0/i-19:0) + CDP-DG(i-22:0/i-22:0) => CL(i-13:0/i-19:0/i-22:0/i-22:0) + Cytidine monophosphate
PG(i-13:0/i-19:0) + CDP-DG(i-22:0/i-24:0) => CL(i-13:0/i-19:0/i-22:0/i-24:0) + Cytidine monophosphate
PG(i-13:0/i-19:0) + CDP-DG(i-24:0/18:2(9Z,11Z)) => CL(i-13:0/i-19:0/i-24:0/18:2(9Z,11Z)) + Cytidine monophosphate
PG(i-13:0/i-19:0) + CDP-DG(i-24:0/a-13:0) => CL(i-13:0/i-19:0/i-24:0/a-13:0) + Cytidine monophosphate
PG(i-13:0/i-19:0) + CDP-DG(i-24:0/a-15:0) => CL(i-13:0/i-19:0/i-24:0/a-15:0) + Cytidine monophosphate
PG(i-13:0/i-19:0) + CDP-DG(i-24:0/a-17:0) => CL(i-13:0/i-19:0/i-24:0/a-17:0) + Cytidine monophosphate
PG(i-13:0/i-19:0) + CDP-DG(i-24:0/a-21:0) => CL(i-13:0/i-19:0/i-24:0/a-21:0) + Cytidine monophosphate
PG(i-13:0/i-19:0) + CDP-DG(i-24:0/a-25:0) => CL(i-13:0/i-19:0/i-24:0/a-25:0) + Cytidine monophosphate
PG(i-13:0/i-19:0) + CDP-DG(i-24:0/i-12:0) => CL(i-13:0/i-19:0/i-24:0/i-12:0) + Cytidine monophosphate
PG(i-13:0/i-19:0) + CDP-DG(i-24:0/i-13:0) => CL(i-13:0/i-19:0/i-24:0/i-13:0) + Cytidine monophosphate
PG(i-13:0/i-19:0) + CDP-DG(i-24:0/i-14:0) => CL(i-13:0/i-19:0/i-24:0/i-14:0) + Cytidine monophosphate
PG(i-13:0/i-19:0) + CDP-DG(i-24:0/i-15:0) => CL(i-13:0/i-19:0/i-24:0/i-15:0) + Cytidine monophosphate
PG(i-13:0/i-19:0) + CDP-DG(i-24:0/i-16:0) => CL(i-13:0/i-19:0/i-24:0/i-16:0) + Cytidine monophosphate
PG(i-13:0/i-19:0) + CDP-DG(i-24:0/i-17:0) => CL(i-13:0/i-19:0/i-24:0/i-17:0) + Cytidine monophosphate
PG(i-13:0/i-19:0) + CDP-DG(i-24:0/i-18:0) => CL(i-13:0/i-19:0/i-24:0/i-18:0) + Cytidine monophosphate
PG(i-13:0/i-19:0) + CDP-DG(i-24:0/i-19:0) => CL(i-13:0/i-19:0/i-24:0/i-19:0) + Cytidine monophosphate
PG(i-13:0/i-19:0) + CDP-DG(i-24:0/i-20:0) => CL(i-13:0/i-19:0/i-24:0/i-20:0) + Cytidine monophosphate
PG(i-13:0/i-19:0) + CDP-DG(i-24:0/i-21:0) => CL(i-13:0/i-19:0/i-24:0/i-21:0) + Cytidine monophosphate
PG(i-13:0/i-19:0) + CDP-DG(i-24:0/i-22:0) => CL(i-13:0/i-19:0/i-24:0/i-22:0) + Cytidine monophosphate
PG(i-13:0/i-19:0) + CDP-DG(i-24:0/i-24:0) => CL(i-13:0/i-19:0/i-24:0/i-24:0) + Cytidine monophosphate
PG(i-13:0/i-20:0) + CDP-DG(18:2(9Z,11Z)/18:2(9Z,11Z)) => CL(i-13:0/i-20:0/18:2(9Z,11Z)/18:2(9Z,11Z)) + Cytidine monophosphate
PG(i-13:0/i-20:0) + CDP-DG(18:2(9Z,11Z)/a-13:0) => CL(i-13:0/i-20:0/18:2(9Z,11Z)/a-13:0) + Cytidine monophosphate
PG(i-13:0/i-20:0) + CDP-DG(18:2(9Z,11Z)/a-15:0) => CL(i-13:0/i-20:0/18:2(9Z,11Z)/a-15:0) + Cytidine monophosphate
PG(i-13:0/i-20:0) + CDP-DG(18:2(9Z,11Z)/a-17:0) => CL(i-13:0/i-20:0/18:2(9Z,11Z)/a-17:0) + Cytidine monophosphate
PG(i-13:0/i-20:0) + CDP-DG(18:2(9Z,11Z)/a-21:0) => CL(i-13:0/i-20:0/18:2(9Z,11Z)/a-21:0) + Cytidine monophosphate
PG(i-13:0/i-20:0) + CDP-DG(18:2(9Z,11Z)/a-25:0) => CL(i-13:0/i-20:0/18:2(9Z,11Z)/a-25:0) + Cytidine monophosphate
PG(i-13:0/i-20:0) + CDP-DG(18:2(9Z,11Z)/i-12:0) => CL(i-13:0/i-20:0/18:2(9Z,11Z)/i-12:0) + Cytidine monophosphate
PG(i-13:0/i-20:0) + CDP-DG(18:2(9Z,11Z)/i-13:0) => CL(i-13:0/i-20:0/18:2(9Z,11Z)/i-13:0) + Cytidine monophosphate
PG(i-13:0/i-20:0) + CDP-DG(18:2(9Z,11Z)/i-14:0) => CL(i-13:0/i-20:0/18:2(9Z,11Z)/i-14:0) + Cytidine monophosphate
PG(i-13:0/i-20:0) + CDP-DG(18:2(9Z,11Z)/i-15:0) => CL(i-13:0/i-20:0/18:2(9Z,11Z)/i-15:0) + Cytidine monophosphate
PG(i-13:0/i-20:0) + CDP-DG(18:2(9Z,11Z)/i-16:0) => CL(i-13:0/i-20:0/18:2(9Z,11Z)/i-16:0) + Cytidine monophosphate
PG(i-13:0/i-20:0) + CDP-DG(18:2(9Z,11Z)/i-17:0) => CL(i-13:0/i-20:0/18:2(9Z,11Z)/i-17:0) + Cytidine monophosphate
PG(i-13:0/i-20:0) + CDP-DG(18:2(9Z,11Z)/i-18:0) => CL(i-13:0/i-20:0/18:2(9Z,11Z)/i-18:0) + Cytidine monophosphate
PG(i-13:0/i-20:0) + CDP-DG(18:2(9Z,11Z)/i-19:0) => CL(i-13:0/i-20:0/18:2(9Z,11Z)/i-19:0) + Cytidine monophosphate
PG(i-13:0/i-20:0) + CDP-DG(18:2(9Z,11Z)/i-20:0) => CL(i-13:0/i-20:0/18:2(9Z,11Z)/i-20:0) + Cytidine monophosphate
PG(i-13:0/i-20:0) + CDP-DG(18:2(9Z,11Z)/i-21:0) => CL(i-13:0/i-20:0/18:2(9Z,11Z)/i-21:0) + Cytidine monophosphate
PG(i-13:0/i-20:0) + CDP-DG(18:2(9Z,11Z)/i-22:0) => CL(i-13:0/i-20:0/18:2(9Z,11Z)/i-22:0) + Cytidine monophosphate
PG(i-13:0/i-20:0) + CDP-DG(18:2(9Z,11Z)/i-24:0) => CL(i-13:0/i-20:0/18:2(9Z,11Z)/i-24:0) + Cytidine monophosphate
PG(i-13:0/i-20:0) + CDP-DG(a-13:0/18:2(9Z,11Z)) => CL(i-13:0/i-20:0/a-13:0/18:2(9Z,11Z)) + Cytidine monophosphate
PG(i-13:0/i-20:0) + CDP-DG(a-13:0/a-13:0) => CL(i-13:0/i-20:0/a-13:0/a-13:0) + Cytidine monophosphate
PG(i-13:0/i-20:0) + CDP-DG(a-13:0/a-15:0) => CL(i-13:0/i-20:0/a-13:0/a-15:0) + Cytidine monophosphate
PG(i-13:0/i-20:0) + CDP-DG(a-13:0/a-17:0) => CL(i-13:0/i-20:0/a-13:0/a-17:0) + Cytidine monophosphate
PG(i-13:0/i-20:0) + CDP-DG(a-13:0/a-21:0) => CL(i-13:0/i-20:0/a-13:0/a-21:0) + Cytidine monophosphate
PG(i-13:0/i-20:0) + CDP-DG(a-13:0/a-25:0) => CL(i-13:0/i-20:0/a-13:0/a-25:0) + Cytidine monophosphate
PG(i-13:0/i-20:0) + CDP-DG(a-13:0/i-12:0) => CL(i-13:0/i-20:0/a-13:0/i-12:0) + Cytidine monophosphate
PG(i-13:0/i-20:0) + CDP-DG(a-13:0/i-13:0) => CL(i-13:0/i-20:0/a-13:0/i-13:0) + Cytidine monophosphate
PG(i-13:0/i-20:0) + CDP-DG(a-13:0/i-14:0) => CL(i-13:0/i-20:0/a-13:0/i-14:0) + Cytidine monophosphate
PG(i-13:0/i-20:0) + CDP-DG(a-13:0/i-15:0) => CL(i-13:0/i-20:0/a-13:0/i-15:0) + Cytidine monophosphate
PG(i-13:0/i-20:0) + CDP-DG(a-13:0/i-16:0) => CL(i-13:0/i-20:0/a-13:0/i-16:0) + Cytidine monophosphate
PG(i-13:0/i-20:0) + CDP-DG(a-13:0/i-17:0) => CL(i-13:0/i-20:0/a-13:0/i-17:0) + Cytidine monophosphate
PG(i-13:0/i-20:0) + CDP-DG(a-13:0/i-18:0) => CL(i-13:0/i-20:0/a-13:0/i-18:0) + Cytidine monophosphate
PG(i-13:0/i-20:0) + CDP-DG(a-13:0/i-19:0) => CL(i-13:0/i-20:0/a-13:0/i-19:0) + Cytidine monophosphate
PG(i-13:0/i-20:0) + CDP-DG(a-13:0/i-20:0) => CL(i-13:0/i-20:0/a-13:0/i-20:0) + Cytidine monophosphate
PG(i-13:0/i-20:0) + CDP-DG(a-13:0/i-21:0) => CL(i-13:0/i-20:0/a-13:0/i-21:0) + Cytidine monophosphate
PG(i-13:0/i-20:0) + CDP-DG(a-13:0/i-22:0) => CL(i-13:0/i-20:0/a-13:0/i-22:0) + Cytidine monophosphate
PG(i-13:0/i-20:0) + CDP-DG(a-13:0/i-24:0) => CL(i-13:0/i-20:0/a-13:0/i-24:0) + Cytidine monophosphate
PG(i-13:0/i-20:0) + CDP-DG(a-15:0/18:2(9Z,11Z)) => CL(i-13:0/i-20:0/a-15:0/18:2(9Z,11Z)) + Cytidine monophosphate
PG(i-13:0/i-20:0) + CDP-DG(a-15:0/a-13:0) => CL(i-13:0/i-20:0/a-15:0/a-13:0) + Cytidine monophosphate
PG(i-13:0/i-20:0) + CDP-DG(a-15:0/a-15:0) => CL(i-13:0/i-20:0/a-15:0/a-15:0) + Cytidine monophosphate
PG(i-13:0/i-20:0) + CDP-DG(a-15:0/a-17:0) => CL(i-13:0/i-20:0/a-15:0/a-17:0) + Cytidine monophosphate
PG(i-13:0/i-20:0) + CDP-DG(a-15:0/a-21:0) => CL(i-13:0/i-20:0/a-15:0/a-21:0) + Cytidine monophosphate
PG(i-13:0/i-20:0) + CDP-DG(a-15:0/a-25:0) => CL(i-13:0/i-20:0/a-15:0/a-25:0) + Cytidine monophosphate
PG(i-13:0/i-20:0) + CDP-DG(a-15:0/i-12:0) => CL(i-13:0/i-20:0/a-15:0/i-12:0) + Cytidine monophosphate
PG(i-13:0/i-20:0) + CDP-DG(a-15:0/i-13:0) => CL(i-13:0/i-20:0/a-15:0/i-13:0) + Cytidine monophosphate
PG(i-13:0/i-20:0) + CDP-DG(a-15:0/i-14:0) => CL(i-13:0/i-20:0/a-15:0/i-14:0) + Cytidine monophosphate
PG(i-13:0/i-20:0) + CDP-DG(a-15:0/i-15:0) => CL(i-13:0/i-20:0/a-15:0/i-15:0) + Cytidine monophosphate
PG(i-13:0/i-20:0) + CDP-DG(a-15:0/i-16:0) => CL(i-13:0/i-20:0/a-15:0/i-16:0) + Cytidine monophosphate
PG(i-13:0/i-20:0) + CDP-DG(a-15:0/i-17:0) => CL(i-13:0/i-20:0/a-15:0/i-17:0) + Cytidine monophosphate
PG(i-13:0/i-20:0) + CDP-DG(a-15:0/i-18:0) => CL(i-13:0/i-20:0/a-15:0/i-18:0) + Cytidine monophosphate
PG(i-13:0/i-20:0) + CDP-DG(a-15:0/i-19:0) => CL(i-13:0/i-20:0/a-15:0/i-19:0) + Cytidine monophosphate
PG(i-13:0/i-20:0) + CDP-DG(a-15:0/i-20:0) => CL(i-13:0/i-20:0/a-15:0/i-20:0) + Cytidine monophosphate
PG(i-13:0/i-20:0) + CDP-DG(a-15:0/i-21:0) => CL(i-13:0/i-20:0/a-15:0/i-21:0) + Cytidine monophosphate
PG(i-13:0/i-20:0) + CDP-DG(a-15:0/i-22:0) => CL(i-13:0/i-20:0/a-15:0/i-22:0) + Cytidine monophosphate
PG(i-13:0/i-20:0) + CDP-DG(a-15:0/i-24:0) => CL(i-13:0/i-20:0/a-15:0/i-24:0) + Cytidine monophosphate
PG(i-13:0/i-20:0) + CDP-DG(a-17:0/18:2(9Z,11Z)) => CL(i-13:0/i-20:0/a-17:0/18:2(9Z,11Z)) + Cytidine monophosphate
PG(i-13:0/i-20:0) + CDP-DG(a-17:0/a-13:0) => CL(i-13:0/i-20:0/a-17:0/a-13:0) + Cytidine monophosphate
PG(i-13:0/i-20:0) + CDP-DG(a-17:0/a-15:0) => CL(i-13:0/i-20:0/a-17:0/a-15:0) + Cytidine monophosphate
PG(i-13:0/i-20:0) + CDP-DG(a-17:0/a-17:0) => CL(i-13:0/i-20:0/a-17:0/a-17:0) + Cytidine monophosphate
PG(i-13:0/i-20:0) + CDP-DG(a-17:0/a-21:0) => CL(i-13:0/i-20:0/a-17:0/a-21:0) + Cytidine monophosphate
PG(i-13:0/i-20:0) + CDP-DG(a-17:0/a-25:0) => CL(i-13:0/i-20:0/a-17:0/a-25:0) + Cytidine monophosphate
PG(i-13:0/i-20:0) + CDP-DG(a-17:0/i-12:0) => CL(i-13:0/i-20:0/a-17:0/i-12:0) + Cytidine monophosphate
PG(i-13:0/i-20:0) + CDP-DG(a-17:0/i-13:0) => CL(i-13:0/i-20:0/a-17:0/i-13:0) + Cytidine monophosphate
PG(i-13:0/i-20:0) + CDP-DG(a-17:0/i-14:0) => CL(i-13:0/i-20:0/a-17:0/i-14:0) + Cytidine monophosphate
PG(i-13:0/i-20:0) + CDP-DG(a-17:0/i-15:0) => CL(i-13:0/i-20:0/a-17:0/i-15:0) + Cytidine monophosphate
PG(i-13:0/i-20:0) + CDP-DG(a-17:0/i-16:0) => CL(i-13:0/i-20:0/a-17:0/i-16:0) + Cytidine monophosphate
PG(i-13:0/i-20:0) + CDP-DG(a-17:0/i-17:0) => CL(i-13:0/i-20:0/a-17:0/i-17:0) + Cytidine monophosphate
PG(i-13:0/i-20:0) + CDP-DG(a-17:0/i-18:0) => CL(i-13:0/i-20:0/a-17:0/i-18:0) + Cytidine monophosphate
PG(i-13:0/i-20:0) + CDP-DG(a-17:0/i-19:0) => CL(i-13:0/i-20:0/a-17:0/i-19:0) + Cytidine monophosphate
PG(i-13:0/i-20:0) + CDP-DG(a-17:0/i-20:0) => CL(i-13:0/i-20:0/a-17:0/i-20:0) + Cytidine monophosphate
PG(i-13:0/i-20:0) + CDP-DG(a-17:0/i-21:0) => CL(i-13:0/i-20:0/a-17:0/i-21:0) + Cytidine monophosphate
PG(i-13:0/i-20:0) + CDP-DG(a-17:0/i-22:0) => CL(i-13:0/i-20:0/a-17:0/i-22:0) + Cytidine monophosphate
PG(i-13:0/i-20:0) + CDP-DG(a-17:0/i-24:0) => CL(i-13:0/i-20:0/a-17:0/i-24:0) + Cytidine monophosphate
PG(i-13:0/i-20:0) + CDP-DG(a-21:0/18:2(9Z,11Z)) => CL(i-13:0/i-20:0/a-21:0/18:2(9Z,11Z)) + Cytidine monophosphate
PG(i-13:0/i-20:0) + CDP-DG(a-21:0/a-13:0) => CL(i-13:0/i-20:0/a-21:0/a-13:0) + Cytidine monophosphate
PG(i-13:0/i-20:0) + CDP-DG(a-21:0/a-15:0) => CL(i-13:0/i-20:0/a-21:0/a-15:0) + Cytidine monophosphate
PG(i-13:0/i-20:0) + CDP-DG(a-21:0/a-17:0) => CL(i-13:0/i-20:0/a-21:0/a-17:0) + Cytidine monophosphate
PG(i-13:0/i-20:0) + CDP-DG(a-21:0/a-21:0) => CL(i-13:0/i-20:0/a-21:0/a-21:0) + Cytidine monophosphate
PG(i-13:0/i-20:0) + CDP-DG(a-21:0/a-25:0) => CL(i-13:0/i-20:0/a-21:0/a-25:0) + Cytidine monophosphate
PG(i-13:0/i-20:0) + CDP-DG(a-21:0/i-12:0) => CL(i-13:0/i-20:0/a-21:0/i-12:0) + Cytidine monophosphate
PG(i-13:0/i-20:0) + CDP-DG(a-21:0/i-13:0) => CL(i-13:0/i-20:0/a-21:0/i-13:0) + Cytidine monophosphate
PG(i-13:0/i-20:0) + CDP-DG(a-21:0/i-14:0) => CL(i-13:0/i-20:0/a-21:0/i-14:0) + Cytidine monophosphate
PG(i-13:0/i-20:0) + CDP-DG(a-21:0/i-15:0) => CL(i-13:0/i-20:0/a-21:0/i-15:0) + Cytidine monophosphate
PG(i-13:0/i-20:0) + CDP-DG(a-21:0/i-16:0) => CL(i-13:0/i-20:0/a-21:0/i-16:0) + Cytidine monophosphate
PG(i-13:0/i-20:0) + CDP-DG(a-21:0/i-17:0) => CL(i-13:0/i-20:0/a-21:0/i-17:0) + Cytidine monophosphate
PG(i-13:0/i-20:0) + CDP-DG(a-21:0/i-18:0) => CL(i-13:0/i-20:0/a-21:0/i-18:0) + Cytidine monophosphate
PG(i-13:0/i-20:0) + CDP-DG(a-21:0/i-19:0) => CL(i-13:0/i-20:0/a-21:0/i-19:0) + Cytidine monophosphate
PG(i-13:0/i-20:0) + CDP-DG(a-21:0/i-20:0) => CL(i-13:0/i-20:0/a-21:0/i-20:0) + Cytidine monophosphate
PG(i-13:0/i-20:0) + CDP-DG(a-21:0/i-21:0) => CL(i-13:0/i-20:0/a-21:0/i-21:0) + Cytidine monophosphate
PG(i-13:0/i-20:0) + CDP-DG(a-21:0/i-22:0) => CL(i-13:0/i-20:0/a-21:0/i-22:0) + Cytidine monophosphate
PG(i-13:0/i-20:0) + CDP-DG(a-21:0/i-24:0) => CL(i-13:0/i-20:0/a-21:0/i-24:0) + Cytidine monophosphate
PG(i-13:0/i-20:0) + CDP-DG(a-25:0/18:2(9Z,11Z)) => CL(i-13:0/i-20:0/a-25:0/18:2(9Z,11Z)) + Cytidine monophosphate
PG(i-13:0/i-20:0) + CDP-DG(a-25:0/a-13:0) => CL(i-13:0/i-20:0/a-25:0/a-13:0) + Cytidine monophosphate
PG(i-13:0/i-20:0) + CDP-DG(a-25:0/a-15:0) => CL(i-13:0/i-20:0/a-25:0/a-15:0) + Cytidine monophosphate
PG(i-13:0/i-20:0) + CDP-DG(a-25:0/a-17:0) => CL(i-13:0/i-20:0/a-25:0/a-17:0) + Cytidine monophosphate
PG(i-13:0/i-20:0) + CDP-DG(a-25:0/a-21:0) => CL(i-13:0/i-20:0/a-25:0/a-21:0) + Cytidine monophosphate
PG(i-13:0/i-20:0) + CDP-DG(a-25:0/a-25:0) => CL(i-13:0/i-20:0/a-25:0/a-25:0) + Cytidine monophosphate
PG(i-13:0/i-20:0) + CDP-DG(a-25:0/i-12:0) => CL(i-13:0/i-20:0/a-25:0/i-12:0) + Cytidine monophosphate
PG(i-13:0/i-20:0) + CDP-DG(a-25:0/i-13:0) => CL(i-13:0/i-20:0/a-25:0/i-13:0) + Cytidine monophosphate
PG(i-13:0/i-20:0) + CDP-DG(a-25:0/i-14:0) => CL(i-13:0/i-20:0/a-25:0/i-14:0) + Cytidine monophosphate
PG(i-13:0/i-20:0) + CDP-DG(a-25:0/i-15:0) => CL(i-13:0/i-20:0/a-25:0/i-15:0) + Cytidine monophosphate
PG(i-13:0/i-20:0) + CDP-DG(a-25:0/i-16:0) => CL(i-13:0/i-20:0/a-25:0/i-16:0) + Cytidine monophosphate
PG(i-13:0/i-20:0) + CDP-DG(a-25:0/i-17:0) => CL(i-13:0/i-20:0/a-25:0/i-17:0) + Cytidine monophosphate
PG(i-13:0/i-20:0) + CDP-DG(a-25:0/i-18:0) => CL(i-13:0/i-20:0/a-25:0/i-18:0) + Cytidine monophosphate
PG(i-13:0/i-20:0) + CDP-DG(a-25:0/i-19:0) => CL(i-13:0/i-20:0/a-25:0/i-19:0) + Cytidine monophosphate
PG(i-13:0/i-20:0) + CDP-DG(a-25:0/i-20:0) => CL(i-13:0/i-20:0/a-25:0/i-20:0) + Cytidine monophosphate
PG(i-13:0/i-20:0) + CDP-DG(a-25:0/i-21:0) => CL(i-13:0/i-20:0/a-25:0/i-21:0) + Cytidine monophosphate
PG(i-13:0/i-20:0) + CDP-DG(a-25:0/i-22:0) => CL(i-13:0/i-20:0/a-25:0/i-22:0) + Cytidine monophosphate
PG(i-13:0/i-20:0) + CDP-DG(a-25:0/i-24:0) => CL(i-13:0/i-20:0/a-25:0/i-24:0) + Cytidine monophosphate
PG(i-13:0/i-20:0) + CDP-DG(i-12:0/18:2(9Z,11Z)) => CL(i-13:0/i-20:0/i-12:0/18:2(9Z,11Z)) + Cytidine monophosphate
PG(i-13:0/i-20:0) + CDP-DG(i-12:0/a-13:0) => CL(i-13:0/i-20:0/i-12:0/a-13:0) + Cytidine monophosphate
PG(i-13:0/i-20:0) + CDP-DG(i-12:0/a-15:0) => CL(i-13:0/i-20:0/i-12:0/a-15:0) + Cytidine monophosphate
PG(i-13:0/i-20:0) + CDP-DG(i-12:0/a-17:0) => CL(i-13:0/i-20:0/i-12:0/a-17:0) + Cytidine monophosphate
PG(i-13:0/i-20:0) + CDP-DG(i-12:0/a-21:0) => CL(i-13:0/i-20:0/i-12:0/a-21:0) + Cytidine monophosphate
PG(i-13:0/i-20:0) + CDP-DG(i-12:0/a-25:0) => CL(i-13:0/i-20:0/i-12:0/a-25:0) + Cytidine monophosphate
PG(i-13:0/i-20:0) + CDP-DG(i-12:0/i-12:0) => CL(i-13:0/i-20:0/i-12:0/i-12:0) + Cytidine monophosphate
PG(i-13:0/i-20:0) + CDP-DG(i-12:0/i-13:0) => CL(i-13:0/i-20:0/i-12:0/i-13:0) + Cytidine monophosphate
PG(i-13:0/i-20:0) + CDP-DG(i-12:0/i-14:0) => CL(i-13:0/i-20:0/i-12:0/i-14:0) + Cytidine monophosphate
PG(i-13:0/i-20:0) + CDP-DG(i-12:0/i-15:0) => CL(i-13:0/i-20:0/i-12:0/i-15:0) + Cytidine monophosphate
PG(i-13:0/i-20:0) + CDP-DG(i-12:0/i-16:0) => CL(i-13:0/i-20:0/i-12:0/i-16:0) + Cytidine monophosphate
PG(i-13:0/i-20:0) + CDP-DG(i-12:0/i-17:0) => CL(i-13:0/i-20:0/i-12:0/i-17:0) + Cytidine monophosphate
PG(i-13:0/i-20:0) + CDP-DG(i-12:0/i-18:0) => CL(i-13:0/i-20:0/i-12:0/i-18:0) + Cytidine monophosphate
PG(i-13:0/i-20:0) + CDP-DG(i-12:0/i-19:0) => CL(i-13:0/i-20:0/i-12:0/i-19:0) + Cytidine monophosphate
PG(i-13:0/i-20:0) + CDP-DG(i-12:0/i-20:0) => CL(i-13:0/i-20:0/i-12:0/i-20:0) + Cytidine monophosphate
PG(i-13:0/i-20:0) + CDP-DG(i-12:0/i-21:0) => CL(i-13:0/i-20:0/i-12:0/i-21:0) + Cytidine monophosphate
PG(i-13:0/i-20:0) + CDP-DG(i-12:0/i-22:0) => CL(i-13:0/i-20:0/i-12:0/i-22:0) + Cytidine monophosphate
PG(i-13:0/i-20:0) + CDP-DG(i-12:0/i-24:0) => CL(i-13:0/i-20:0/i-12:0/i-24:0) + Cytidine monophosphate
PG(i-13:0/i-20:0) + CDP-DG(i-13:0/18:2(9Z,11Z)) => CL(i-13:0/i-20:0/i-13:0/18:2(9Z,11Z)) + Cytidine monophosphate
PG(i-13:0/i-20:0) + CDP-DG(i-13:0/a-13:0) => CL(i-13:0/i-20:0/i-13:0/a-13:0) + Cytidine monophosphate
PG(i-13:0/i-20:0) + CDP-DG(i-13:0/a-15:0) => CL(i-13:0/i-20:0/i-13:0/a-15:0) + Cytidine monophosphate
PG(i-13:0/i-20:0) + CDP-DG(i-13:0/a-17:0) => CL(i-13:0/i-20:0/i-13:0/a-17:0) + Cytidine monophosphate
PG(i-13:0/i-20:0) + CDP-DG(i-13:0/a-21:0) => CL(i-13:0/i-20:0/i-13:0/a-21:0) + Cytidine monophosphate
PG(i-13:0/i-20:0) + CDP-DG(i-13:0/a-25:0) => CL(i-13:0/i-20:0/i-13:0/a-25:0) + Cytidine monophosphate
PG(i-13:0/i-20:0) + CDP-DG(i-13:0/i-12:0) => CL(i-13:0/i-20:0/i-13:0/i-12:0) + Cytidine monophosphate
PG(i-13:0/i-20:0) + CDP-DG(i-13:0/i-13:0) => CL(i-13:0/i-20:0/i-13:0/i-13:0) + Cytidine monophosphate
PG(i-13:0/i-20:0) + CDP-DG(i-13:0/i-14:0) => CL(i-13:0/i-20:0/i-13:0/i-14:0) + Cytidine monophosphate
PG(i-13:0/i-20:0) + CDP-DG(i-13:0/i-15:0) => CL(i-13:0/i-20:0/i-13:0/i-15:0) + Cytidine monophosphate
PG(i-13:0/i-20:0) + CDP-DG(i-13:0/i-16:0) => CL(i-13:0/i-20:0/i-13:0/i-16:0) + Cytidine monophosphate
PG(i-13:0/i-20:0) + CDP-DG(i-13:0/i-17:0) => CL(i-13:0/i-20:0/i-13:0/i-17:0) + Cytidine monophosphate
PG(i-13:0/i-20:0) + CDP-DG(i-13:0/i-18:0) => CL(i-13:0/i-20:0/i-13:0/i-18:0) + Cytidine monophosphate
PG(i-13:0/i-20:0) + CDP-DG(i-13:0/i-19:0) => CL(i-13:0/i-20:0/i-13:0/i-19:0) + Cytidine monophosphate
PG(i-13:0/i-20:0) + CDP-DG(i-13:0/i-20:0) => CL(i-13:0/i-20:0/i-13:0/i-20:0) + Cytidine monophosphate
PG(i-13:0/i-20:0) + CDP-DG(i-13:0/i-21:0) => CL(i-13:0/i-20:0/i-13:0/i-21:0) + Cytidine monophosphate
PG(i-13:0/i-20:0) + CDP-DG(i-13:0/i-22:0) => CL(i-13:0/i-20:0/i-13:0/i-22:0) + Cytidine monophosphate
PG(i-13:0/i-20:0) + CDP-DG(i-13:0/i-24:0) => CL(i-13:0/i-20:0/i-13:0/i-24:0) + Cytidine monophosphate
PG(i-13:0/i-20:0) + CDP-DG(i-14:0/18:2(9Z,11Z)) => CL(i-13:0/i-20:0/i-14:0/18:2(9Z,11Z)) + Cytidine monophosphate
PG(i-13:0/i-20:0) + CDP-DG(i-14:0/a-13:0) => CL(i-13:0/i-20:0/i-14:0/a-13:0) + Cytidine monophosphate
PG(i-13:0/i-20:0) + CDP-DG(i-14:0/a-15:0) => CL(i-13:0/i-20:0/i-14:0/a-15:0) + Cytidine monophosphate
PG(i-13:0/i-20:0) + CDP-DG(i-14:0/a-17:0) => CL(i-13:0/i-20:0/i-14:0/a-17:0) + Cytidine monophosphate
PG(i-13:0/i-20:0) + CDP-DG(i-14:0/a-21:0) => CL(i-13:0/i-20:0/i-14:0/a-21:0) + Cytidine monophosphate
PG(i-13:0/i-20:0) + CDP-DG(i-14:0/a-25:0) => CL(i-13:0/i-20:0/i-14:0/a-25:0) + Cytidine monophosphate
PG(i-13:0/i-20:0) + CDP-DG(i-14:0/i-12:0) => CL(i-13:0/i-20:0/i-14:0/i-12:0) + Cytidine monophosphate
PG(i-13:0/i-20:0) + CDP-DG(i-14:0/i-13:0) => CL(i-13:0/i-20:0/i-14:0/i-13:0) + Cytidine monophosphate
PG(i-13:0/i-20:0) + CDP-DG(i-14:0/i-14:0) => CL(i-13:0/i-20:0/i-14:0/i-14:0) + Cytidine monophosphate
PG(i-13:0/i-20:0) + CDP-DG(i-14:0/i-15:0) => CL(i-13:0/i-20:0/i-14:0/i-15:0) + Cytidine monophosphate
PG(i-13:0/i-20:0) + CDP-DG(i-14:0/i-16:0) => CL(i-13:0/i-20:0/i-14:0/i-16:0) + Cytidine monophosphate
PG(i-13:0/i-20:0) + CDP-DG(i-14:0/i-17:0) => CL(i-13:0/i-20:0/i-14:0/i-17:0) + Cytidine monophosphate
PG(i-13:0/i-20:0) + CDP-DG(i-14:0/i-18:0) => CL(i-13:0/i-20:0/i-14:0/i-18:0) + Cytidine monophosphate
PG(i-13:0/i-20:0) + CDP-DG(i-14:0/i-19:0) => CL(i-13:0/i-20:0/i-14:0/i-19:0) + Cytidine monophosphate
PG(i-13:0/i-20:0) + CDP-DG(i-14:0/i-20:0) => CL(i-13:0/i-20:0/i-14:0/i-20:0) + Cytidine monophosphate